One subsystem of Path2Models BMID000000141297, a genome-scale metabolic model of Escherichia coli O26:H11 (strain 11368 / EHEC): 47 reactions and 78 genes.
The model assigns no subsystems; reactions are grouped by the KEGG pathway of their KEGG reaction, so a group may be only a fragment of its pathway. Arrows are two-way because the pipeline did not curate directions.

1. GDP-L-fucose:NADP+ 4-oxidoreductase (3,5-epimerizing), EC 1.1.1.271
   H(+) + GDP-4-dehydro-6-deoxy-alpha-D-mannose(2-) + NADPH <-> GDP-beta-L-fucose(2-) + NADP(+)  (intracellular)
   Genes: ECO26_2963

2. UDP-N-acetylmuramate:NADP+ oxidoreductase, EC 1.1.1.158
   H(+) + UDP-N-acetyl-3-O-(1-carboxylatovinyl)-alpha-D-glucosamine + NADPH <-> NADP(+) + UDP-N-acetyl-alpha-D-muramate  (intracellular)
   Genes: ECO26_5085 or MetaCyc_GCY7_5260_MONOMER

3. UDP-N-acetylmuramate:NADP+ oxidoreductase, EC 1.1.1.158
   H(+) + NADH(2-) + UDP-N-acetyl-3-O-(1-carboxylatovinyl)-alpha-D-glucosamine <-> UDP-N-acetyl-alpha-D-muramate + NAD(+)  (intracellular)
   Genes: ECO26_5085

4. UDP-glucose:NAD+ 6-oxidoreductase, EC 1.1.1.22
   H2O + UDP-D-glucose(2-) + 2 NAD(+) <-> 3 H(+) + 2 NADH(2-) + UDP-alpha-D-glucuronate(3-)  (intracellular)
   Genes: ECO26_2939 or MetaCyc_GCY7_3022_MONOMER

5. UDP-N-acetyl-D-mannosamine:NAD+ 1-oxidoreductase, EC 1.1.1.336
   H2O + 2 NAD(+) + UDP-N-acetyl-alpha-D-mannosamine <-> 3 H(+) + 2 NADH(2-) + UDP-N-acetyl-alpha-D-mannosaminouronate  (intracellular)
   Genes: ECO26_4799

6. R07658, EC 1.1.1.305
   NAD(+) + UDP-alpha-D-glucuronate(3-) <-> NADH(2-) + CO(2) + UDP-beta-L-threo-pentopyranos-4-ulose(2-)  (intracellular)
   Genes: ECO26_3245 or MetaCyc_GCY7_3334_MONOMER

7. R07659, EC 2.6.1.87
   UDP-4-amino-4-deoxy-beta-L-arabinose + 2-oxoglutarate <-> UDP-beta-L-threo-pentopyranos-4-ulose(2-) + L-glutamate  (intracellular)
   Genes: ECO26_3243 or MetaCyc_GCY7_3332_MONOMER

8. L-glutamine:D-fructose-6-phosphate isomerase (deaminating), EC 2.6.1.16
   L-glutamine zwitterion + beta-D-fructofuranose 6-phosphate(2-) <-> 2-ammonio-2-deoxy-D-glucopyranose 6-phosphate(1-) + L-glutamate  (intracellular)
   Genes: ECO26_4849 or ECO26_0742 or ECO26_1453 or MetaCyc_GCY7_5015_MONOMER

9. D-glucosamine-6-phosphate aminohydrolase (ketol isomerizing), EC 3.5.99.6
   H2O + 2-ammonio-2-deoxy-D-glucopyranose 6-phosphate(1-) <-> NH4(+) + beta-D-fructofuranose 6-phosphate(2-)  (intracellular)
   Genes: ECO26_0742 or ECO26_1453 or ECO26_4849 or MetaCyc_GCY7_763_MONOMER

10. alpha-D-Glucose 6-phosphate ketol-isomerase, EC 5.3.1.9
   beta-D-fructofuranose 6-phosphate(2-) <-> alpha-D-glucose 6-phosphate(2-)  (intracellular)
   Genes: ECO26_5140 or MetaCyc_GCY7_5325_MONOMER

11. Protein-N(pai)-phosphohistidine:sugar N(pai)-phosphotransferase, EC 2.7.1.69
   2 H(+) + alpha-D-glucose 6-phosphate(2-) + Protein histidine <-> D-glucopyranose + Protein N(pi)-phospho-L-histidine  (intracellular)
   Genes: ECO26_1434 or ECO26_2349 or ECO26_3470 or ECO26_3887

12. Protein-N(pai)-phosphohistidine:sugar N(pai)-phosphotransferase, EC 2.7.1.69
   2 H(+) + D-mannopyranose 6-phosphate(2-) + Protein histidine <-> D-mannopyranose + Protein N(pi)-phospho-L-histidine  (intracellular)
   Genes: ECO26_2587 or ECO26_2588 or ECO26_2589 or ECO26_4030 or ECO26_4031 or ECO26_4032 or ECO26_4033

13. Protein-N(pai)-phosphohistidine:sugar N(pai)-phosphotransferase, EC 2.7.1.69
   2 H(+) + N-acetyl-beta-muramate 6-phosphate + Protein histidine <-> N-acetylmuramate + Protein N(pi)-phospho-L-histidine  (intracellular)
   Genes: ECO26_3470 or ECO26_3481

14. Protein-N(pai)-phosphohistidine:sugar N(pai)-phosphotransferase, EC 2.7.1.69
   2 H(+) + N-acetyl-D-glucosamine 6-phosphate + Protein histidine <-> N-acetyl-D-glucosamine + Protein N(pi)-phospho-L-histidine  (intracellular)
   Genes: ECO26_0743

15. D-Mannitol:NAD+ 2-oxidoreductase, EC 2.7.1.59
   H(+) + N-acetyl-D-glucosamine 6-phosphate + ADP <-> N-acetyl-D-glucosamine + ATP  (intracellular)
   Genes: ECO26_1452

16. chitobiose N-acetylglucosaminohydrolase, EC 3.2.1.52
   N,N'-diacetylchitobiose + H2O <-> 2 N-acetyl-D-glucosamine  (intracellular)
   Genes: ECO26_1440 or MetaCyc_GCY7_1482_MONOMER

17. Acetyl-CoA:D-glucosamine N-acetyltransferase, EC 2.3.1.3
   H(+) + CoA + N-acetyl-D-glucosamine <-> acetyl-CoA(4-) + 2-ammonio-2-deoxy-D-glucopyranose  (intracellular)
   Genes: MetaCyc_GCY7_2772_MONOMER

18. Acetyl-CoA:D-glucosamine-1-phosphate N-acetyltransferase, EC 2.3.1.157
   H(+) + CoA + N-acetyl-alpha-D-glucosamine 1-phosphate(2-) <-> acetyl-CoA(4-) + alpha-D-glucosamine 1-phosphate(1-)  (intracellular)
   Genes: ECO26_4848 or MetaCyc_GCY7_5014_MONOMER

19. acetyl-CoA:D-glucosamine-6-phosphate N-acetyltransferase, EC 2.3.1.4
   H(+) + CoA + N-acetyl-D-glucosamine 6-phosphate <-> acetyl-CoA(4-) + 2-ammonio-2-deoxy-D-glucopyranose 6-phosphate(1-)  (intracellular)
   Genes: ECO26_0741

20. N-Acetyl-D-glucosamine-6-phosphate amidohydrolase, EC 3.5.1.25
   H2O + N-acetyl-D-glucosamine 6-phosphate <-> acetate + 2-ammonio-2-deoxy-D-glucopyranose 6-phosphate(1-)  (intracellular)
   Genes: ECO26_0741 or MetaCyc_GCY7_762_MONOMER

21. D-Glucosamine 1-phosphate 1,6-phosphomutase, EC 5.4.2.10, 5.4.2.2
   alpha-D-glucosamine 1-phosphate(1-) <-> 2-ammonio-2-deoxy-D-glucopyranose 6-phosphate(1-)  (intracellular)
   Genes: ECO26_4280 or MetaCyc_GCY7_4418_MONOMER

22. ATP:D-mannose 6-phosphotransferase, EC 2.7.1.1, 2.7.1.7
   H(+) + D-mannopyranose 6-phosphate(2-) + ADP <-> D-mannopyranose + ATP  (intracellular)
   Genes: ECO26_2587 or ECO26_2588 or ECO26_2589 or ECO26_4030 or ECO26_4031 or ECO26_4032 or ECO26_4033

23. alpha-D-Glucose 1-phosphate 1,6-phosphomutase, EC 5.4.2.10, 5.4.2.2, 5.4.2.5, 5.4.2.6, 5.4.2.8
   alpha-D-glucose 6-phosphate(2-) <-> alpha-D-glucose 1-phosphate(2-)  (intracellular)
   Genes: ECO26_0753 or MetaCyc_GCY7_774_MONOMER

24. UTP:alpha-D-glucose-1-phosphate uridylyltransferase, EC 2.7.7.9
   H(+) + diphosphate(3-) + UDP-D-glucose(2-) <-> H(+) + UTP (3-) + alpha-D-glucose 1-phosphate(2-)  (intracellular)
   Genes: ECO26_1748 or ECO26_2953 or MetaCyc_GCY7_1798_MONOMER or MetaCyc_GCY7_3036_MONOMER

25. UDP-glucose:alpha-D-galactose-1-phosphate uridylyltransferase, EC 2.7.7.12
   alpha-D-galactose 1-phosphate(2-) + UDP-D-glucose(2-) <-> alpha-D-glucose 1-phosphate(2-) + UDP-alpha-D-galactose  (intracellular)
   Genes: ECO26_0812 or MetaCyc_GCY7_840_MONOMER

26. ATP:alpha-D-glucose-1-phosphate adenylyltransferase, EC 2.7.7.27
   H(+) + ATP + alpha-D-glucose 1-phosphate(2-) <-> diphosphate(3-) + ADP-D-glucose  (intracellular)
   Genes: ECO26_4520 or MetaCyc_GCY7_4667_MONOMER

27. GTP:alpha-D-mannose-1-phosphate guanylyltransferase, EC 2.7.7.13
   H(+) + GTP + alpha-D-mannose 1-phosphate(2-) <-> diphosphate(3-) + GDP-alpha-D-mannose  (intracellular)
   Genes: ECO26_2960 or MetaCyc_GCY7_3043_MONOMER

28. GDP-mannose 4,6-hydro-lyase (GDP-4-dehydro-6-deoxy-D-mannose-forming), EC 4.2.1.47
   H2O + GDP-4-dehydro-6-deoxy-alpha-D-mannose(2-) <-> GDP-alpha-D-mannose  (intracellular)
   Genes: ECO26_2964 or MetaCyc_GCY7_3047_MONOMER

29. GDP:D-mannose-1-phosphate guanylyltransferase, EC 2.7.7.22
   H(+) + GDP-alpha-D-mannose + phosphate <-> H(+) + GDP(2-) + alpha-D-mannose 1-phosphate(2-)  (intracellular)
   Genes: ECO26_2960 or MetaCyc_GCY7_3043_MONOMER

30. D-mannose 6-phosphate 1,6-phosphomutase, EC 5.4.2.8
   alpha-D-mannose 1-phosphate(2-) <-> D-mannopyranose 6-phosphate(2-)  (intracellular)
   Genes: ECO26_2959 or MetaCyc_GCY7_3042_MONOMER

31. D-mannose-6-phosphate aldose-ketose-isomerase, EC 5.3.1.8
   beta-D-fructofuranose 6-phosphate(2-) <-> D-mannopyranose 6-phosphate(2-)  (intracellular)
   Genes: ECO26_2341 or MetaCyc_GCY7_2404_MONOMER

32. UTP:N-acetyl-alpha-D-glucosamine-1-phosphate uridylyltransferase, EC 2.7.7.23
   H(+) + diphosphate(3-) + UDP-N-acetyl-alpha-D-glucosamine(2-) <-> H(+) + UTP (3-) + N-acetyl-alpha-D-glucosamine 1-phosphate(2-)  (intracellular)
   Genes: ECO26_4848 or MetaCyc_GCY7_5014_MONOMER

33. UTP:alpha-D-galactose-1-phosphate uridylyltransferase, EC 2.7.7.10
   H(+) + diphosphate(3-) + UDP-alpha-D-galactose <-> H(+) + UTP (3-) + alpha-D-galactose 1-phosphate(2-)  (intracellular)
   Genes: ECO26_0812 or MetaCyc_GCY7_840_MONOMER

34. ATP:D-galactose 1-phosphotransferase, EC 2.7.1.6
   H(+) + alpha-D-galactose 1-phosphate(2-) + ADP <-> ATP + D-galactopyranose  (intracellular)
   Genes: ECO26_0811

35. UDP-glucose 4-epimerase, EC 5.1.3.2
   UDP-D-glucose(2-) <-> UDP-alpha-D-galactose  (intracellular)
   Genes: ECO26_0813 or MetaCyc_GCY7_841_MONOMER

36. ATP:alpha-D-glucose 6-phosphotransferase, EC 2.7.1.1, 2.7.1.2
   H(+) + alpha-D-glucose 6-phosphate(2-) + ADP <-> ATP + alpha-D-glucose  (intracellular)
   Genes: ECO26_3448

37. Polyphosphate:D-glucose 6-phosphotransferase, EC 2.7.1.63
   an oligophosphate + alpha-D-glucose <-> an oligophosphate + alpha-D-glucose 6-phosphate(2-)  (intracellular)
   Genes: ECO26_3448

38. ATP:D-fructose 6-phosphotransferase, EC 2.7.1.1, 2.7.1.4
   H(+) + ADP + beta-D-fructofuranose 6-phosphate(2-) <-> beta-D-fructofuranose + ATP  (intracellular)
   Genes: ECO26_0427 or ECO26_3422 or MetaCyc_GCY7_437_MONOMER

39. UDP-N-acetyl-D-glucosamine 2-epimerase, EC 3.2.1.-, 3.2.1.183, 5.1.3.14
   H2O + UDP-N-acetyl-alpha-D-glucosamine(2-) <-> H(+) + UDP + N-acetyl-alpha-D-mannosamine  (intracellular)
   Genes: ECO26_2943 or ECO26_4800 or MetaCyc_GCY7_3026_MONOMER or MetaCyc_GCY7_4960_MONOMER

40. ATP:N-acyl-D-mannosamine 6-phosphotransferase, EC 2.7.1.59, 2.7.1.60
   H(+) + N-acetyl-D-mannosamine-6-phosphate + ADP <-> ATP + N-acetyl-alpha-D-mannosamine  (intracellular)
   Genes: ECO26_4321

41. D-Mannitol:NAD+ 2-oxidoreductase, EC 4.1.3.3
   pyruvate + N-acetyl-alpha-D-mannosamine <-> N-acetylneuraminate  (intracellular)
   Genes: ECO26_4324

42. R07660, EC 2.1.2.13
   H(+) + UDP-4-deoxy-4-formamido-beta-L-arabinose + (6S)-5,6,7,8-tetrahydrofolate <-> UDP-4-amino-4-deoxy-beta-L-arabinose + 10-formyltetrahydrofolate(2-)  (intracellular)
   Genes: ECO26_3245 or MetaCyc_GCY7_3334_MONOMER

43. UDP-4-deoxy-4-formamido-L-arabinose:undecaprenyl-phosphate 4-deoxy-4-formamido-L-arabinosyltransferase, EC 2.4.2.-, 2.7.8.30, 2.7.8.-
   UDP-4-deoxy-4-formamido-beta-L-arabinose + ditrans,octacis-undecaprenyl phosphate <-> 4-deoxy-4-formamido-alpha-L-arabinopyranosyl di-trans,octa-cis-undecaprenyl phosphate + UDP  (intracellular)
   Genes: ECO26_3244

44. UDP-N-acetyl-D-glucosamine 2-epimerase, EC 5.1.3.14
   UDP-N-acetyl-alpha-D-glucosamine(2-) <-> UDP-N-acetyl-alpha-D-mannosamine  (intracellular)
   Genes: ECO26_2943 or ECO26_4800 or MetaCyc_GCY7_3026_MONOMER or MetaCyc_GCY7_4960_MONOMER

45. Phosphoenolpyruvate:UDP-N-acetyl-D-glucosamine 1-carboxyvinyl-transferase, EC 2.5.1.7
   UDP-N-acetyl-alpha-D-glucosamine(2-) + phosphoenolpyruvate <-> UDP-N-acetyl-3-O-(1-carboxylatovinyl)-alpha-D-glucosamine + phosphate  (intracellular)
   Genes: ECO26_4293 or MetaCyc_GCY7_4431_MONOMER

46. N-Acetyl-D-glucosamine 6-phosphate 2-epimerase, EC 5.1.3.9
   N-acetyl-D-glucosamine 6-phosphate <-> N-acetyl-D-mannosamine-6-phosphate  (intracellular)
   Genes: ECO26_4322 or MetaCyc_GCY7_4461_MONOMER

47. N-acetylmuramate 6-phosphate hydro-lyase (N-acetyl-D-glucosamine 6-phosphate forming), EC 4.2.1.126
   (R)-lactate + N-acetyl-D-glucosamine 6-phosphate <-> N-acetyl-beta-muramate 6-phosphate + H2O  (intracellular)
   Genes: ECO26_3480 or MetaCyc_GCY7_3576_MONOMER

Subsystem: Amino sugar and nucleotide sugar metabolism